Monobactam biosynthesis - Mesorhizobium sp. WSM4906
KEGG pathway mewm00261
Organism: Mesorhizobium sp. WSM4906 (Prokaryotes > Bacteria > Alphaproteobacteria > Mesorhizobium)
Genes are placed on KEGG's reference pathway by orthology. The organism may not use every step.
Only part of this genome's gene assignments is listed here.
Class: Metabolism > Biosynthesis of other secondary metabolites

Reactions
  Sulfate => Adenylyl sulfate. ATP + Sulfate <=> Diphosphate + Adenylyl sulfate (R00529, EC 2.7.7.4). Catalysed by bifunctional enzyme CysN/CysC: cysN (QAZ22_27945); sulfate adenylyltransferase subunit 2: cysD (QAZ22_27950).
  (2S,4S)-4-Hydroxy-2,3,4,5-tetrahydrodipicolinate => 2,3,4,5-Tetrahydrodipicolinate. 2,3,4,5-Tetrahydrodipicolinate + NAD+ + H2O <=> (2S,4S)-4-Hydroxy-2,3,4,5-tetrahydrodipicolinate + NADH + H+ (R04198, EC 1.17.1.8). Catalysed by 4-hydroxy-tetrahydrodipicolinate reductase: dapB (QAZ22_03925), dapB (QAZ22_25915).
  (2S,4S)-4-Hydroxy-2,3,4,5-tetrahydrodipicolinate => 2,3,4,5-Tetrahydrodipicolinate. 2,3,4,5-Tetrahydrodipicolinate + NADP+ + H2O <=> (2S,4S)-4-Hydroxy-2,3,4,5-tetrahydrodipicolinate + NADPH + H+ (R04199, EC 1.17.1.8). Catalysed by 4-hydroxy-tetrahydrodipicolinate reductase: dapB.
